One subsystem of 947 (emmaatlls/git_repository), a genome-scale metabolic model of an organism or community that the file does not name: 1 reaction.
The model file names no subsystems; reactions are grouped by the subsystem or pathway that their identifiers have in BiGG, VMH, KEGG or MetaCyc, so a group may be only a fragment of its pathway.

Boundary reactions, cytosol, enters the system: Zinc.

Subsystem: Channel-type facilitator